AGORA2 Streptococcus mutans U138: Lysine metabolism
Organism: Streptococcus mutans U138
10 reactions and 10 genes.

reaction | equation | compartment | EC | gene rule | PMID
ACCOALYS2: Lysine biosynthesis AAA pathway 2/AcetylCoA to Lysine | N2-Acetyl-L-aminoadipyl-delta-phosphate + NADPH → N2-Acetyl-L-aminoadipate semialdehyde + NADP+ + phosphate | cytosol | - | I6L88_RS04405 or SMU60_RS06705 | -
ACEDIPIT: Acetyl-L,L-diaminopimelate aminotransferase | 2-Oxoglutarate + N6-Acetyl-LL-2,6-diaminoheptanedioate ⇌ N Acetyl L 2 amino 6 oxopimelate + L-glutamate | cytosol | 2.6.1.- | SMU60_RS00810 | -
CELYSOR: N2-(D-1-carboxylethyl)-L-lysine:NADP+ oxidoreductase (L-lysine-forming) | H2O + Lysopine + NADP+ ⇌ H+ + L-lysine + NADPH + Pyruvate | cytosol | - | SMU60_RS01475 or proC | -
DHDPS: dihydrodipicolinate synthase | L-Aspartate 4-semialdehyde + Pyruvate → 2,3-Dihydrodipicolinate + 2 H2O + H+ | cytosol | 4.3.3.7 | - | -
DHDPRy: dihydrodipicolinate reductase (NADPH) | 2,3-Dihydrodipicolinate + H+ + NADPH → NADP+ + 2,3,4,5-Tetrahydrodipicolinate | cytosol | 1.3.1.26 | WP_002268851.1 | -
THDPOR: 2,3,4,5-Tetrahydrodipicolinate:NAD+ oxidoreductase | NAD+ + 2,3,4,5-Tetrahydrodipicolinate ⇌ 2,3-Dihydrodipicolinate + H+ + NADH | cytosol | - | WP_002268851.1 | -
DAPDAi: N-acetyl-L,L-diaminopimelate deacetylase irreversible | H2O + N6-Acetyl-LL-2,6-diaminoheptanedioate → LL-2,6-Diaminoheptanedioate + Acetate | cytosol | - | SMU60_RS03275 | -
DAPE: diaminopimelate epimerase | LL-2,6-Diaminoheptanedioate ⇌ meso-2,6-Diaminoheptanedioate | cytosol | 5.1.1.7 | I6L88_RS05240 | -
DAPDC: diaminopimelate decarboxylase | meso-2,6-Diaminoheptanedioate + H+ → CO2 + L-lysine | cytosol | 4.1.1.20 | I6L88_RS01175 or SMU60_RS04065 | -
L2A6ODs: L-2-Amino-6-oxopimelate conversion to 2,3,4,5-Tetrahydrodipicolinate (spontaneous) | L-2-Amino-6-oxopimelate → H2O + H+ + 2,3,4,5-Tetrahydrodipicolinate | cytosol | - | - | -